Citrate cycle (TCA cycle) in Saccharomyces cerevisiae S288C
Subsystem of Model Exported from COBRA Toolbox (hongzhonglu/yeast_GEM_multi_omics_analysis), a genome-scale metabolic model of Saccharomyces cerevisiae S288C. It holds 19 reactions and 25 genes.

1. citrate to cis-aconitate(3-), cytoplasmic (r_0303)
   citrate <=> cis-aconitate + H2O  (cytoplasm)
   Genes: ACO1 [YLR304C]

2. cis-aconitate(3-) to isocitrate (r_2305)
   cis-aconitate + H2O <=> isocitrate  (cytoplasm)
   Genes: ACO1 [YLR304C]

3. isocitrate dehydrogenase (NADP) (r_0659)
   isocitrate + NADP(+) <=> 2-oxoglutarate + carbon dioxide + NADPH  (cytoplasm)
   Genes: IDP2 [YLR174W]

4. fumarase, cytoplasmic (r_0452)
   fumarate + H2O <=> (S)-malate  (cytoplasm)
   Genes: FUM1 [YPL262W]

5. malate dehydrogenase, cytoplasmic (r_0714)
   (S)-malate + NAD <=> H+ + NADH + oxaloacetate  (cytoplasm)
   Genes: MDH2 [YOL126C]

6. malate dehydrogenase, peroxisomal (r_0715)
   (S)-malate + NAD <=> H+ + NADH + oxaloacetate  (cytoplasm)
   Genes: MDH3 [YDL078C]

7. citrate synthase, peroxisomal (r_0301)
   acetyl-CoA + H2O + oxaloacetate => citrate + coenzyme A + H+  (cytoplasm)
   Genes: CIT2 [YCR005C]

8. cis-aconitate(3-) to isocitrate (r_0280)
   cis-aconitate + H2O <=> isocitrate  (cytoplasm)
   Genes: ACO1 [YLR304C]

9. isocitrate dehydrogenase (NAD+) (r_0658)
   isocitrate + NAD => 2-oxoglutarate + carbon dioxide + NADH  (cytoplasm)
   Genes: IDH1 [YNL037C] and IDH2 [YOR136W]

10. oxoglutarate dehydrogenase (lipoamide) (r_0832)
   2-oxoglutarate + H+ + lipoamide => carbon dioxide + S(8)-succinyldihydrolipoamide  (cytoplasm)
   Genes: (KGD2 [YDR148C] and LPD1 [YFL018C] and KGD1 [YIL125W] and KGD4 [YFR049W]) or (KGD2 [YDR148C] and LPD1 [YFL018C] and KGD1 [YIL125W])

11. oxoglutarate dehydrogenase (dihydrolipoamide S-succinyltransferase) (r_0831)
   coenzyme A + S(8)-succinyldihydrolipoamide => dihydrolipoamide + succinyl-CoA  (cytoplasm)
   Genes: (KGD2 [YDR148C] and LPD1 [YFL018C] and KGD1 [YIL125W] and KGD4 [YFR049W]) or (KGD2 [YDR148C] and LPD1 [YFL018C] and KGD1 [YIL125W])

12. succinate-CoA ligase (ADP-forming) (r_1022)
   ADP + phosphate + succinyl-CoA => ATP + coenzyme A + succinate  (cytoplasm)
   Genes: LSC2 [YGR244C] and LSC1 [YOR142W]

13. fumarate reductase (r_0454)
   FADH2 + fumarate <=> FAD + H+ + succinate  (cytoplasm)
   Genes: FRD1 [YEL047C]
   Note: model.S(606,350) curated (PR #222)

14. succinate dehydrogenase (ubiquinone-6) (r_1021)
   succinate + ubiquinone-6 <=> fumarate + ubiquinol-6  (cytoplasm)
   Genes: (SDH4 [YDR178W] and SDH9 [YJL045W] and SDH3 [YKL141W] and SDH2 [YLL041C]) or (SDH4 [YDR178W] and SDH3 [YKL141W] and SDH1 [YKL148C] and SDH2 [YLL041C]) or (SHH4 [YLR164W] and SDH9 [YJL045W] and SDH3 [YKL141W] and SDH2 [YLL041C])

15. fumarase (r_0451)
   fumarate + H2O <=> (S)-malate  (cytoplasm)
   Genes: FUM1 [YPL262W]

16. malate dehydrogenase (r_0713)
   (S)-malate + NAD <=> H+ + NADH + oxaloacetate  (cytoplasm)
   Genes: MDH1 [YKL085W]

17. citrate synthase (r_0300)
   acetyl-CoA + H2O + oxaloacetate => citrate + coenzyme A + H+  (cytoplasm)
   Genes: CIT1 [YNR001C] or CIT3 [YPR001W]

18. citrate to cis-aconitate(3-) (r_0302)
   citrate <=> cis-aconitate + H2O  (cytoplasm)
   Genes: ACO1 [YLR304C]

19. isocitrate dehydrogenase (r_2131)
   isocitrate + NADP(+) => 2-oxoglutarate + carbon dioxide + NADPH  (cytoplasm)
   Genes: IDP1 [YDL066W]

Genes: ACO1, CIT1, CIT3, CIT2, FUM1, FRD1, IDH1, IDH2, IDP2, MDH1, MDH2, MDH3, KGD2, LPD1, KGD1, KGD4, SDH4, SDH9, SDH3, SDH2, SDH1, SHH4, LSC2, LSC1, IDP1